gapseq_com (YunliEricHsieh/IMIC): FOLATE-SYN-GS1
Organism: an organism or community that the file does not name
26 reactions and 64 genes.
The model file names no subsystems; reactions are grouped by the subsystem or pathway that their identifiers have in BiGG, VMH, KEGG or MetaCyc, so a group may be only a fragment of its pathway.

1. 10-Formyltetrahydrofolate:L-glutamate ligase (ADP-forming) (MNXR139056_c8)
   10-Formyltetrahydrofolate-c0 + ATP-c0 + L-Glutamate-c0 => H+-c0 + 10-Formyl-THF-L-glutamate-c0 + ADP-c0 + Phosphate-c0  (c 8)
   Genes: HLX50_03500

2. dihydrofolate:NADP+ oxidoreductase (MNXR97400_c8)
   H+-c0 + Folate-c0 + NADPH-c0 => Dihydrofolate-c0 + NADP-c0  (c 8)
   Genes: HLX50_18905 or HLX50_21315

3. dihydrofolate:NAD+ oxidoreductase (MNXR97399_c8)
   Dihydrofolate-c0 + NAD-c0 => H+-c0 + NADH-c0 + Folate-c0  (c 8)
   Genes: HLX50_09400

4. 5,6,7,8-tetrahydrofolate:NAD+ oxidoreductase (MNXR104809_c8)
   2 H+-c0 + 2 NADH-c0 + Folate-c0 => Tetrahydrofolate-c0 + 2 NAD-c0  (c 8)
   Genes: HLX50_08055

5. 5,6,7,8-tetrahydrofolate:NAD+ oxidoreductase (MNXR190916_c8)
   Tetrahydrofolate-c0 + NAD-c0 => H+-c0 + NADH-c0 + Dihydrofolate-c0  (c 8)
   Genes: HLX50_22355

6. 5,6,7,8-tetrahydrofolate:NAD+ oxidoreductase (MNXR190916_c8_r)
   H+-c0 + NADH-c0 + Dihydrofolate-c0 => Tetrahydrofolate-c0 + NAD-c0  (c 8)
   Genes: HLX50_11720

7. 5,6,7,8-tetrahydrofolate:NADP+ oxidoreductase (MNXR190914_c8)
   Tetrahydrofolate-c0 + NADP-c0 => H+-c0 + Dihydrofolate-c0 + NADPH-c0  (c 8)

8. 5,6,7,8-tetrahydrofolate:NADP+ oxidoreductase (MNXR188902_c8)
   2 H+-c0 + Folate-c0 + 2 NADPH-c0 => Tetrahydrofolate-c0 + 2 NADP-c0  (c 8)

9. 5,6,7,8-tetrahydrofolate:NADP+ oxidoreductase (MNXR190914_c8_r)
   H+-c0 + Dihydrofolate-c0 + NADPH-c0 => Tetrahydrofolate-c0 + NADP-c0  (c 8)
   Genes: HLX50_20650

10. dihydrofolate:NAD+ oxidoreductase (MNXR97399_c8_r)
   H+-c0 + NADH-c0 + Folate-c0 => Dihydrofolate-c0 + NAD-c0  (c 8)
   Genes: HLX50_02140

11. formamidopyrimidine nucleoside triphosphate amidohydrolase (MNXR189541_c8_r)
   H+-c0 + 2,5-Diaminopyrimidine nucleoside triphosphate-c0 + Formate-c0 => Formamidopyrimidine nucleoside triphosphate-c0 + H2O-c0  (c 8)
   Genes: HLX50_12235

12. formamidopyrimidine nucleoside triphosphate amidohydrolase (MNXR189541_c8)
   Formamidopyrimidine nucleoside triphosphate-c0 + H2O-c0 => H+-c0 + 2,5-Diaminopyrimidine nucleoside triphosphate-c0 + Formate-c0  (c 8)
   Genes: HLX50_05355 or HLX50_07855 or HLX50_09775 or HLX50_10420 or HLX50_18945 or HLX50_19225

13. 2,5-Diaminopyrimidine nucleoside triphosphate mutase (MNXR189060_c8)
   2,5-Diaminopyrimidine nucleoside triphosphate-c0 => 2,5-Diamino-6-(5'-triphosphoryl-3',4'-trihydroxy-2'-oxopentyl)- amino-4-oxopyrimidine-c0  (c 8)
   Genes: HLX50_16370 or HLX50_17350

14. 2-Amino-4-hydroxy-6-(erythro-1,2,3-trihydroxypropyl) dihydropteridine triphosphate hydrolase (MNXR105370_c8)
   2,5-Diamino-6-(5'-triphosphoryl-3',4'-trihydroxy-2'-oxopentyl)- amino-4-oxopyrimidine-c0 => 7,8-Dihydroneopterin 3'-triphosphate-c0 + H2O-c0  (c 8)
   Genes: (HLX50_01275 and (HLX50_02025 or HLX50_02140 or HLX50_04245 or HLX50_05355 or HLX50_06070 or HLX50_08055 or HLX50_08315 or HLX50_08810 or HLX50_09540 or HLX50_09770 or HLX50_09775 or HLX50_09810 or HLX50_10420 or HLX50_10870 or HLX50_11865 or HLX50_12035 or HLX50_12590 or HLX50_12600 or HLX50_12605 or HLX50_12615 or HLX50_12620 or HLX50_12630 or HLX50_12875 or HLX50_12880 or HLX50_16200 or HLX50_18945 or HLX50_19225 or HLX50_20600 or HLX50_20680 or HLX50_20705 or HLX50_22920 or HLX50_24185 or HLX50_24845) and (HLX50_04175 or HLX50_10145 or HLX50_21100) and HLX50_04790 and HLX50_12595 and HLX50_20985) or HLX50_10275

15. 2-Amino-4-hydroxy-6-(erythro-1,2,3-trihydroxypropyl) dihydropteridine triphosphate phosphohydrolase (alkaline optimum) (MNXR151843_c8)
   7,8-Dihydroneopterin 3'-triphosphate-c0 + 3 H2O-c0 => 2 H+-c0 + Dihydroneopterin-c0 + 3 Phosphate-c0  (c 8)
   Genes: HLX50_05355 or HLX50_09775 or HLX50_10420 or HLX50_18945 or HLX50_19225

16. 2-amino-4-hydroxy-6-(D-erythro-1,2,3-trihydroxypropyl)-7,8-dihydropteridine glycolaldehyde-lyase (MNXR151401_c8)
   Dihydroneopterin-c0 => 6-hydroxymethyl dihydropterin-c0 + Glycolaldehyde-c0  (c 8)
   Genes: HLX50_12035

17. 2-amino-4-hydroxy-6-hydroxymethyl-7,8-dihydropteridine:4-aminobenzoate 2-amino-4-hydroxydihydropteridine-6-methenyltransferase (MNXR140386_c8)
   ABEE-c0 + 6-hydroxymethyl dihydropterin-c0 => Dihydropteroate-c0 + H2O-c0  (c 8)
   Genes: HLX50_07510

18. 7,8-dihydropteroate:L-glutamate ligase (ADP-forming) (MNXR140043_c8)
   ATP-c0 + Dihydropteroate-c0 + L-Glutamate-c0 => H+-c0 + Dihydrofolate-c0 + ADP-c0 + Phosphate-c0  (c 8)
   Genes: (HLX50_01275 and (HLX50_02025 or HLX50_02140 or HLX50_04245 or HLX50_05355 or HLX50_06070 or HLX50_08055 or HLX50_08315 or HLX50_08810 or HLX50_09540 or HLX50_09770 or HLX50_09775 or HLX50_09810 or HLX50_10420 or HLX50_10870 or HLX50_11865 or HLX50_12035 or HLX50_12590 or HLX50_12600 or HLX50_12605 or HLX50_12615 or HLX50_12620 or HLX50_12630 or HLX50_12875 or HLX50_12880 or HLX50_16200 or HLX50_18945 or HLX50_19225 or HLX50_20600 or HLX50_20680 or HLX50_20705 or HLX50_22920 or HLX50_24185 or HLX50_24845) and (HLX50_04175 or HLX50_10145 or HLX50_21100) and HLX50_04790 and HLX50_12595 and HLX50_20985) or HLX50_10275

19. GTP 7,8-8,9-dihydrolase (MNXR189646_c8)
   GTP-c0 + H2O-c0 => 2 H+-c0 + Formate-c0 + 7,8-Dihydroneopterin 3'-triphosphate-c0  (c 8)
   Genes: (HLX50_02790 or HLX50_11605) and HLX50_07755 and HLX50_11730

20. GTP 8,9-hydrolase (MNXR189537_c8)
   GTP-c0 + H2O-c0 => H+-c0 + Formamidopyrimidine nucleoside triphosphate-c0  (c 8)

21. Glycerone phosphate phosphohydrolase (MNXR95764_c8)
   Glycerone-phosphate-c0 + H2O-c0 => Glycerone-c0 + Phosphate-c0  (c 8)
   Genes: HLX50_22145

22. thiamin monophosphate phosphohydrolase (MNXR104823_c8)
   Thiamine phosphate-c0 + H2O-c0 => Thiamin-c0 + Phosphate-c0  (c 8)

23. 4-Nitrophenyl phosphate phosphohydrolase (MNXR105353_c8)
   4-Nitrophenyl phosphate-c0 + H2O-c0 => PNP-c0 + Phosphate-c0  (c 8)
   Genes: HLX50_08820 or HLX50_09600 or HLX50_19075 or HLX50_20965

24. alkaline phosphatase (MNXR122463_c8)
   ethylphosphate-c0 + H2O-c0 => Ethanol-c0 + Phosphate-c0  (c 8)
   Genes: HLX50_05355 or HLX50_09775 or HLX50_19225

25. 2,5-Diaminopyrimidine nucleoside triphosphate mutase (MNXR189060_c8_r)
   2,5-Diamino-6-(5'-triphosphoryl-3',4'-trihydroxy-2'-oxopentyl)- amino-4-oxopyrimidine-c0 => 2,5-Diaminopyrimidine nucleoside triphosphate-c0  (c 8)
   Genes: HLX50_22355

26. 2-amino-4-hydroxy-6-hydroxymethyl-7,8-dihydropteridine-diphosphate:4-aminobenzoate 2-amino-4-hydroxydihydropteridine-6-methenyltransferase (MNXR151976_c8)
   ABEE-c0 + 2-Amino-4-hydroxy-6-hydroxymethyl-7-8-dihydropteridinediphosphate-c0 => H+-c0 + PPi-c0 + Dihydropteroate-c0  (c 8)
   Genes: HLX50_00955 or HLX50_22180

Genes: HLX50_02790, HLX50_11605, HLX50_07755, HLX50_11730, HLX50_22355, HLX50_22145, HLX50_03500, HLX50_09400, HLX50_18905, HLX50_21315, HLX50_01275, HLX50_02025, HLX50_02140, HLX50_04245, HLX50_05355, HLX50_06070, HLX50_08055, HLX50_08315, HLX50_08810, HLX50_09540, HLX50_09770, HLX50_09775, HLX50_09810, HLX50_10420, HLX50_10870, HLX50_11865, HLX50_12035, HLX50_12590, HLX50_12600, HLX50_12605, HLX50_12615, HLX50_12620, HLX50_12630, HLX50_12875, HLX50_12880, HLX50_16200, HLX50_18945, HLX50_19225, HLX50_20600, HLX50_20680, HLX50_20705, HLX50_22920, HLX50_24185, HLX50_24845, HLX50_04175, HLX50_10145, HLX50_21100, HLX50_04790, HLX50_12595, HLX50_20985, HLX50_10275, HLX50_08820, HLX50_09600, HLX50_19075, HLX50_20965, HLX50_07510, HLX50_00955, HLX50_22180, HLX50_07855, HLX50_16370, HLX50_17350, HLX50_11720, HLX50_20650, HLX50_12235